D-Glutamine and D-glutamate metabolism in Klebsiella pneumoniae subsp. pneumoniae MGH 78578
Subsystem of Klebsiella pneumoniae MGH 78578 (ModelSEED/ProjectNotebooks), a genome-scale metabolic model of Klebsiella pneumoniae subsp. pneumoniae MGH 78578. It holds 3 reactions and 3 genes.
The model file names no subsystems; reactions are grouped by the subsystem or pathway that their identifiers have in BiGG, VMH, KEGG or MetaCyc, so a group may be only a fragment of its pathway.

1. L-Glutamate racemase (rxn00193), EC 5.1.1.3
   L-Glutamate ⇌ D-Glutamate  (cytosol)
   Genes: peg_4299

2. UDP-N-acetylmuramoyl-L-alanine:D-glutamate ligase(ADP-forming) (rxn02008), EC 6.3.2.9
   ATP + D-Glutamate + UDP-N-acetylmuramoyl-L-alanine → UDP-N-acetylmuramoyl-L-alanyl-D-glutamate + Phosphate + ADP + H+  (cytosol)
   Genes: peg_93

3. UDP-N-acetylmuramate:L-alanine ligase (ADP-forming) (rxn02286), EC 6.3.2.8
   ATP + L-Alanine + UDP-MurNAc → Phosphate + ADP + H+ + UDP-N-acetylmuramoyl-L-alanine  (cytosol)
   Genes: peg_96